MetaCyc:reactive oxygen species degradation in an organism or community that the file does not name
Subsystem of Model Exported from COBRA Toolbox (emilpaulitz/PCM), a genome-scale metabolic model of an organism or community that the file does not name. It holds 4 reactions and 2 genes.

1. hydrogen-peroxide:hydrogen-peroxide oxidoreductase, EC 1.11.1.21, 1.11.1.6
   2 Hydrogen peroxide + 0.447505 prot_standard -> 2 H2O, water + O2, oxygen  (chloroplast)
   Note: Imported from aragem model, gpr from Uniprot

2. superoxide:superoxide oxidoreductase (reversible), EC 1.15.1.1
   O2, oxygen + Hydrogen peroxide + 5.09417e-05 prot_G00435 -> 2 H+, proton + 2 Superoxide  (chloroplast)
   Genes: ATSus_1_2G27420

3. superoxide:superoxide oxidoreductase, EC 1.15.1.1
   2 H+, proton + 2 Superoxide + 5.09417e-05 prot_G00435 -> O2, oxygen + Hydrogen peroxide  (chloroplast)
   Genes: ATSus_1_2G27420

4. glutathione:hydrogen-peroxide oxidoreductase, EC 1.11.1.9
   Hydrogen peroxide + 2 Glutathione + 0.0106857 prot_Q9SZ54 -> 2 H2O, water + Glutathione disulfide  (chloroplast)
   Genes: At4g31870
   Note: Imported from aragem model, gpr from Uniprot

Genes: At4g31870, ATSus_1_2G27420